Cardiolipin Biosynthesis CL(18:2(9Z,12Z)/22:5(7Z,10Z,13Z,16Z,19Z)/20:3(11Z,14Z,17Z)/18:1(9Z)) (SMP0218775)

Organism: Homo sapiens
Category: Metabolic

Summary:
Cardiolipin (CL) is an important component of the inner mitochondrial membrane where it constitutes about 20% of the total lipid composition. It is essential for the optimal function of numerous enzymes that are involved in mitochondrial energy metabolism (Wikipedia). Cardiolipin biosynthesis occurs mainly in the mitochondria, but there also exists an alternative synthesis route for CDP-diacylglycerol that takes place in the endoplasmic reticulum. This second route may supplement this pathway. All membrane-localized enzymes are coloured dark green in the image. First, dihydroxyacetone phosphate (or glycerone phosphate) from glycolysis is used by the cytosolic enzyme glycerol-3-phosphate dehydrogenase [NAD(+)] to synthesize sn-glycerol 3-phosphate. Second, the mitochondrial outer membrane enzyme glycerol-3-phosphate acyltransferase esterifies an acyl-group to the sn-1 position of sn-glycerol 3-phosphate to form 1-acyl-sn-glycerol 3-phosphate (lysophosphatidic acid or LPA). Third, the enzyme 1-acyl-sn-glycerol-3-phosphate acyltransferase converts LPA into phosphatidic acid (PA or 1,2-diacyl-sn-glycerol 3-phosphate) by esterifying an acyl-group to the sn-2 position of the glycerol backbone. PA is then transferred to the inner mitochondrial membrane to continue cardiolipin synthesis. Fourth, magnesium-dependent phosphatidate cytidylyltransferase catalyzes the conversion of PA into CDP-diacylglycerol. Fifth, CDP-diacylglycerol--glycerol-3-phosphate 3-phosphatidyltransferase synthesizes phosphatidylglycerophosphate (PGP). Sixth, phosphatidylglycerophosphatase and protein-tyrosine phosphatase dephosphorylates PGP to form phosphatidylglycerol (PG). Last, cardiolipin synthase catalyzes the synthesis of cardiolipin by transferring a phosphatidyl group from a second CDP-diacylglycerol to PG. It requires a divalent metal cation cofactor.

References:
PMID 16678169, PMID 21173190, PMID 22409430, PMID 16460752, PMID 24549054, PMID 7772607, PMID 14702039, PMID 17974005